Cardiolipin Biosynthesis CL(14:0/14:1(11Z)/14:1(9Z)/24:1(11Z)) (PW008299)

Organism: Saccharomyces cerevisiae S288C
Source: YMDB

Proteins
Probable 1-acyl-sn-glycerol-3-phosphate acyltransferase (SLC1, YDL052C, P33333); Glycerol-3-phosphate O-acyltransferase 1 (GPT1, YBL011W, P32784); Glycerol-3-phosphate O-acyltransferase 2 (GPT2, YKR067W, P36148); Lysophospholipid acyltransferase (ALE1, YOR175C, Q08548); CDP-diacylglycerol--glycerol-3-phosphate 3-phosphatidyltransferase (PGS1, YCL004W, P25578); Phosphatidate cytidylyltransferase (CDS1, YBR029C, P38221); Cardiolipin synthase (CRD1, YDL142C, Q07560); Lipase 5 (TGL5, YOR081C, Q12043); Lipase 4 (TGL4, YKR089C, P36165); Phosphatidylglycerophosphatase GEP4, mitochondrial (GEP4, YHR100C, P38812); Taz1p (N1NWI7); Cld1p (N1P9W4); Mitochondrial distribution and morphology protein 35 (MDM35, YKL053C-A, O60200); Mitochondrial distribution and morphology protein 10 (MDM10, YAL010C, P18409); Maintenance of mitochondrial morphology protein 1 (MMM1, YLL006W, P41800); Mitochondrial distribution and morphology protein 34 (MDM34, YGL219C, P53083); Phosphatidate cytidylyltransferase, mitochondrial (TAM41, YGR046W, P53230); Protein UPS1, mitochondrial (UPS1, YLR193C, Q05776); Lysophosphatidic acid:oleoyl-CoA acyltransferase 1 (LOA1, YPR139C, Q06508); Mitochondrial distribution and morphology protein 12 (MDM12, YOL009C, Q92328)

Metabolites
Coenzyme A; Glycerol 3-phosphate; Pyrophosphate; LPA(16:0/0:0); Cytidine triphosphate; Palmityl-CoA; Dihydroxyacetone phosphate; Cytidine monophosphate; NADPH; NADP; hexadec-2-enoyl-CoA; palmitoyl-CoA; hydron; water; phosphate; PA(16:0/16:1(9Z)); CL(14:0/14:1(11Z)/14:1(9Z)/24:1(11Z)); 1-MLCL(0:0/16:0/16:0/16:0); 2-MLCL(16:0/16:0/16:0/0:0); CDP-DG(14:0/14:1(11Z)); CDP-DG(14:1(9Z)/24:1(11Z)); PA(14:0/14:1(11Z)); PGP(16:0/16:0); PG(16:0/16:0); Glycerone phosphate

Reactions of these enzymes among the pathway's metabolites
1. PA(14:0/14:1(11Z)) + Hydrogen Ion + Cytidine triphosphate => Pyrophosphate + CDP-DG(14:0/14:1(11Z)); enzyme: Phosphatidate cytidylyltransferase (CDS1), Phosphatidate cytidylyltransferase, mitochondrial (TAM41)
2. CDP-DG(14:0/14:1(11Z)) + Glycerol 3-phosphate => PGP(16:0/16:0) + Hydrogen Ion + Cytidine monophosphate; enzyme: CDP-diacylglycerol--glycerol-3-phosphate 3-phosphatidyltransferase (PGS1)
3. PGP(16:0/16:0) + water => phosphate + PG(16:0/16:0); enzyme: Phosphatidylglycerophosphatase GEP4, mitochondrial (GEP4)
4. PG(16:0/16:0) + CDP-DG(14:1(9Z)/24:1(11Z)) => Cytidine monophosphate + Hydrogen Ion + CL(14:0/14:1(11Z)/14:1(9Z)/24:1(11Z)); enzyme: Cardiolipin synthase (CRD1)
5. CL(14:0/14:1(11Z)/14:1(9Z)/24:1(11Z)) => 1-MLCL(0:0/16:0/16:0/16:0); enzyme: Cld1p (N1P9W4)
6. 2-MLCL(16:0/16:0/16:0/0:0) => CL(14:0/14:1(11Z)/14:1(9Z)/24:1(11Z)); enzyme: Taz1p (N1NWI7)